Transport, Peroxisomal in an organism or community that the file does not name
Subsystem of Automatically generated model for Zebrafish-Skin-het - Zebrafish-Skin-het (SimonLammmm/ad-pd-retinoid), a genome-scale metabolic model of an organism or community that the file does not name. It holds 5 reactions.
The model file names no subsystems; reactions are grouped by the subsystem or pathway that their identifiers have in BiGG, VMH, KEGG or MetaCyc, so a group may be only a fragment of its pathway.

1. ATP transporter, peroxisomal
   ATP [cytoplasm] ⇌ ATP [peroxisomal matrix]

2. H transporter, peroxisome
   H+ [cytoplasm] ⇌ H+ [peroxisomal matrix]

3. NADH transporter, peroxisome
   NADH [cytoplasm] → NADH [peroxisomal matrix]

4. Exchange water, peroxisome
   H2O [cytoplasm] ⇌ H2O [peroxisomal matrix]

5. Exchange oxygen, peroxisome
   O2 [cytoplasm] ⇌ O2 [peroxisomal matrix]